One subsystem of AGORA 1.03 Enterococcus avium ATCC 14025, a genome-scale metabolic model of Enterococcus avium ATCC 14025: 15 reactions and 16 genes.

1. ATP phosphoribosyltransferase, EC 2.4.2.17
   ATP + 5-Phospho-alpha-D-ribose 1-diphosphate => Diphosphate + 1-(5-Phosphoribosyl)-ATP  (cytosol)
   Genes: 1140002.3.peg.3544 or 1140002.3.peg.3549

2. phosphoribosyl-ATP pyrophosphatase, EC 3.6.1.31
   H2O + 1-(5-Phosphoribosyl)-ATP => H+ + Diphosphate + 1-(5-Phosphoribosyl)-AMP  (cytosol)
   Genes: g.29873.CDS.3453 and g.29873.CDS.3453

3. phosphoribosyl-AMP cyclohydrolase, EC 3.5.4.19
   H2O + 1-(5-Phosphoribosyl)-AMP => 1-(5-Phosphoribosyl)-5-[(5-phosphoribosylamino)methylideneamino]imidazole-4-carboxamide  (cytosol)
   Genes: g.29873.CDS.3453 and g.29873.CDS.3453

4. 1-(5-phosphoribosyl)-5-[(5-phosphoribosylamino)methylideneamino)imidazole-4-carboxamide isomerase, EC 5.3.1.16
   1-(5-Phosphoribosyl)-5-[(5-phosphoribosylamino)methylideneamino]imidazole-4-carboxamide <=> 5-[(5-phospho-1-deoxyribulos-1-ylamino)methylideneamino]-1-(5-phosphoribosyl)imidazole-4-carboxamide  (cytosol)
   Genes: g.29873.CDS.3186

5. Imidazole-glycerol-3-phosphate synthase, EC 2.4.2.-, 4.1.3.-, 4.3.2.
   L-glutamine + 5-[(5-phospho-1-deoxyribulos-1-ylamino)methylideneamino]-1-(5-phosphoribosyl)imidazole-4-carboxamide => 5-Amino-1-(5-Phospho-D-ribosyl)imidazole-4-carboxamide + D-erythro-1-(Imidazol-4-yl)glycerol 3-phosphate + L-glutamate(1-) + H+  (cytosol)
   Genes: 1140002.3.peg.3548

6. imidazoleglycerol-phosphate dehydratase, EC 4.2.1.19
   D-erythro-1-(Imidazol-4-yl)glycerol 3-phosphate => H2O + 3-(Imidazol-4-yl)-2-oxopropyl phosphate  (cytosol)
   Genes: 1140002.3.peg.3547

7. Histidinol-phosphate aminotransferase (EC 2.6.1.9)
   2-Oxoglutarate + L-Histidinol phosphate <=> L-glutamate(1-) + 3-(Imidazol-4-yl)-2-oxopropyl phosphate  (cytosol)
   Genes: 1140002.3.peg.3546

8. Nforglu[c] amidohydrolase, EC 3.5.1.68
   H2O + N-Formyl-L-glutamate <=> Formate + L-glutamate(1-)  (cytosol)
   Genes: g.29873.CDS.1754

9. histidinol-phosphatase, EC 3.1.3.15
   H2O + L-Histidinol phosphate => L-Histidinol + phosphate  (cytosol)
   Genes: 1140002.3.peg.2977

10. histidinol dehydrogenase, EC 1.1.1.23
   H2O + L-Histidinol + 2 NAD+ => 3 H+ + L-histidine + 2 NADH  (cytosol)
   Genes: 1140002.3.peg.3545 or 1140002.3.peg.3551

11. L-histidinol:NAD+ oxidoreductase
   L-Histidinol + NAD+ <=> H+ + L-Histidinal + NADH  (cytosol)
   Genes: g.29873.CDS.3629 or g.29873.CDS.3629

12. L-histidinal:NAD+ oxidoreductase
   H2O + L-Histidinal + NAD+ => 2 H+ + L-histidine + NADH  (cytosol)
   Genes: g.29873.CDS.3629 or g.29873.CDS.3629

13. Imidazole Acetaldeyde Dehydrogenase, EC 1.2.1.3
   H2O + imidazole-4-acetaldehyde + NAD+ => 2 H+ + imidazol-4-ylacetate + NADH  (cytosol)
   Genes: g.29873.CDS.240

14. Imidazolonepropionase, EC 3.5.2, 3.5.2.7
   4-Imidazolone-5-propanoate + H2O => N-Formimidoyl-L-glutamate + H+  (cytosol)
   Genes: g.29873.CDS.4333 or g.29873.CDS.4371

15. formimidoylglutamase, EC 3.5.3.8
   N-Formimidoyl-L-glutamate + H2O + H+ => Formamide + L-glutamate(1-)  (cytosol)
   Genes: g.29873.CDS.3842

Genes: 1140002.3.peg.3544, 1140002.3.peg.3549, g.29873.CDS.3842, 1140002.3.peg.3545, 1140002.3.peg.3551, g.29873.CDS.3629, 1140002.3.peg.2977, 1140002.3.peg.3546, 1140002.3.peg.3548, 1140002.3.peg.3547, g.29873.CDS.240, g.29873.CDS.4333, g.29873.CDS.4371, g.29873.CDS.1754, g.29873.CDS.3453, g.29873.CDS.3186

Subsystem: Histidine metabolism